CP043320 (sDiegoMart/coralme): Transport, Outer Membrane
Organism: an organism or community that the file does not name
25 reactions and 9 genes.
The model file names no subsystems; reactions are grouped by the subsystem or pathway that their identifiers have in BiGG, VMH, KEGG or MetaCyc, so a group may be only a fragment of its pathway.

1. 3-methylbutanoic acid transport via diffusion (extracellular to periplasm) (3MBtex)
   3-Methylbutanoic acid [extracellular space] <-> 3-Methylbutanoic acid [periplasm]

2. 3OXOADPt LPAREN ex RPAREN (3OXOADPt_ex)
   3-Oxoadipate [extracellular space] <-> 3-Oxoadipate [periplasm]

3. Benzoate transport via diffusion (extracellular to periplasm) (BZtex)
   Benzoate [extracellular space] <-> Benzoate [periplasm]

4. CHOLS LPAREN ex RPAREN (CHOLS_ex)
   Choline sulfate [extracellular space] <-> Choline sulfate [periplasm]

5. Chloramphenicol transport via TolC system (CMtpp)
   H+ [periplasm] + Chloramphenicol [periplasm] -> H+ [cytosol] + Chloramphenicol [extracellular space]
   Genes: (G_PA14_05530 [FXF61_08240] and G_PA14_05540 [FXF61_08245] and G_PA14_05550 [FXF61_08250]) or (G_PA14_57880 [FXF61_01945] and G_PA14_57870 [FXF61_01950] and G_PA14_57850 [FXF61_01955])

6. 4-hydroxyphenylacetate transport via diffusion (extracellular to periplasm) (HPAtex)
   4-Hydroxyphenylacetate [extracellular space] <-> 4-Hydroxyphenylacetate [periplasm]

7. Maltohexaose transport via diffusion (extracellular to periplasm) irreversible (MALTHXtexi)
   Maltohexaose [extracellular space] -> Maltohexaose [periplasm]

8. Protoheme transport irreversible out via diffusion (periplasm to extracellular) (PHEMEtiex)
   Protoheme [periplasm] -> Protoheme [extracellular space]

9. Toluene  outer membrane porin transport (TOLtex)
   Toluene [extracellular space] <-> Toluene [periplasm]

10. Tetracycline transport via TolC system (TTRCYCtpp)
   H+ [periplasm] + Tetracycline [periplasm] -> H+ [cytosol] + Tetracycline [extracellular space]
   Genes: (G_PA14_05530 [FXF61_08240] and G_PA14_05540 [FXF61_08245] and G_PA14_05550 [FXF61_08250]) or (G_PA14_57880 [FXF61_01945] and G_PA14_57870 [FXF61_01950] and G_PA14_57850 [FXF61_01955])

11. R 3 Hydroxy acid transport diffusion C40  extracellular to periplasm (RHA40tex)
   (R)-3-Hydroxybutanoate [periplasm] <-> (R)-3-Hydroxybutanoate [extracellular space]

12. Minocycline transport via TolC system (MINCYCtpp)
   H+ [periplasm] + Minocycline [periplasm] -> H+ [cytosol] + Minocycline [extracellular space]
   Genes: (G_PA14_05530 [FXF61_08240] and G_PA14_05550 [FXF61_08250] and G_PA14_05540 [FXF61_08245]) or (G_PA14_05530 [FXF61_08240] and G_PA14_65750 [FXF61_01600] and G_PA14_05540 [FXF61_08245])

13. Doxorubicin transport via TolC system (DOXRBCNtpp)
   H+ [periplasm] + Doxorubicin [periplasm] -> H+ [cytosol] + Doxorubicin [extracellular space]
   Genes: (G_PA14_05530 [FXF61_08240] and G_PA14_05550 [FXF61_08250] and G_PA14_05540 [FXF61_08245]) or (G_PA14_05530 [FXF61_08240] and G_PA14_65750 [FXF61_01600] and G_PA14_05540 [FXF61_08245])

14. Fusidic acid transport via TolC system (FUSAtpp)
   H+ [periplasm] + Fusidic acid [periplasm] -> H+ [cytosol] + Fusidic acid [extracellular space]
   Genes: (G_PA14_05530 [FXF61_08240] and G_PA14_65750 [FXF61_01600] and G_PA14_05540 [FXF61_08245]) or (G_PA14_05530 [FXF61_08240] and G_PA14_65750 [FXF61_01600])

15. Diphosphate transporter  periplasm (PPItex_1)
   Diphosphate [extracellular space] <-> Diphosphate [periplasm]
   Genes: G_PA14_21620 [PA14_21620]

16. Ketogluconate transport via diffusion  extracellular to periplasm (2DHGLCNtex)
   2-Dehydro-D-gluconate [extracellular space] <-> 2-Dehydro-D-gluconate [periplasm]

17. Deoxyuridine transport via diffusion (extracellular to periplasm) (DURItex)
   Deoxyuridine [extracellular space] <-> Deoxyuridine [periplasm]

18. Deoxycytidine transport via diffusion (extracellular to periplasm) (DCYTtex)
   Deoxycytidine [extracellular space] <-> Deoxycytidine [periplasm]

19. Butanediol transporter  external (BTDDtex)
   R R 2 3 Butanediol [extracellular space] <-> R R 2 3 Butanediol [periplasm]

20. Oxalate:Formate antiporter (extracellular to periplasm) (OXFOtex)
   Oxalate [periplasm] -> Oxalate [extracellular space]

21. Nitrogen transport (N2tex)
   Nitrogen [extracellular space] <-> Nitrogen [periplasm]

22. Rifampin transport via TolC system (RFAMPtpp)
   H+ [periplasm] + Rifampin [periplasm] -> H+ [cytosol] + Rifampin [extracellular space]
   Genes: (G_PA14_05530 [FXF61_08240] and G_PA14_65750 [FXF61_01600] and G_PA14_05540 [FXF61_08245]) or (G_PA14_05530 [FXF61_08240] and G_PA14_65750 [FXF61_01600])

23. Rifampin transport via diffusion (extracellular to periplasm) (RFAMPtex)
   Rifampin [extracellular space] <-> Rifampin [periplasm]
   Genes: G_PA_s0001 [PA_s0001]

24. Novobiocin transport via TolC system (NOVBCNtpp)
   H+ [periplasm] + Novobiocin [periplasm] -> H+ [cytosol] + Novobiocin [extracellular space]
   Genes: G_PA14_05530 [FXF61_08240] and G_PA14_05550 [FXF61_08250] and G_PA14_05540 [FXF61_08245]

25. Novobiocin transport via diffusion (extracellular to periplasm) (NOVBCNtex)
   Novobiocin [extracellular space] <-> Novobiocin [periplasm]
   Genes: G_PA_s0001 [PA_s0001]

Genes: G_PA14_05530, G_PA14_05540, G_PA14_05550, G_PA14_57880, G_PA14_57870, G_PA14_57850, G_PA14_65750, G_PA_s0001, G_PA14_21620